Lactobacillus sp. UMNPBX4 (Tjmoutinho/Lactobacillus): Arginine and proline metabolism
Organism: Lactobacillus sp. UMNPBX4
11 reactions and 7 genes.
The model file names no subsystems; reactions are grouped by the subsystem or pathway that their identifiers have in BiGG, VMH, KEGG or MetaCyc, so a group may be only a fragment of its pathway.

1. L-glutamate 5-semialdehyde dehydratase (spontaneous)
   L-Glutamate5-semialdehyde => H2O + H+ + 1-Pyrroline-5-carboxylate  (cytosol)

2. L-Proline:NADP+ 5-oxidoreductase, EC 1.5.1.2
   NADP + L-Proline <=> NADPH + 2 H+ + 1-Pyrroline-5-carboxylate  (cytosol)
   Genes: 2042043_._3_._peg_._1090

3. L-Proline:NAD+ 5-oxidoreductase, EC 1.5.1.2
   NAD + L-Proline <=> NADH + 2 H+ + 1-Pyrroline-5-carboxylate  (cytosol)
   Genes: 2042043_._3_._peg_._1090

4. gamma-glutamyl-gamma aminobutyric acid dehydrogenase, EC 1.2.1.-
   H2O + NADP + gamma-glutamyl-gamma-butyraldehyde => NADPH + 2 H+ + gamma-Glutamyl-GABA  (cytosol)
   Genes: 2042043_._3_._peg_._2023

5. L-Arginine iminohydrolase, EC 3.5.3.6
   H2O + L-Arginine => NH3 + Citrulline  (cytosol)
   Genes: 2042043_._3_._peg_._1782 or 2042043_._3_._peg_._1782

6. N2-Acetyl-L-ornithine amidohydrolase, EC 3.5.1.14, 3.5.1.16
   H2O + N-Acetylornithine <=> Acetate + Ornithine  (cytosol)
   Genes: 2042043_._3_._peg_._209

7. L-ornithine carboxy-lyase (putrescine-forming), EC 4.1.1.17
   Ornithine + H+ => CO2 + Putrescine  (cytosol)
   Genes: 2042043_._3_._peg_._1011 or 2042043_._3_._peg_._2017

8. Carbamoyl-phosphate:L-ornithine carbamoyltransferase, EC 2.1.3.3
   Ornithine + Carbamoylphosphate => Phosphate + H+ + Citrulline  (cytosol)
   Genes: 2042043_._3_._peg_._1783

9. 4-aminobutanal:NAD+ 1-oxidoreductase, EC 1.2.1.-, 1.2.1.19, 1.2.1.3
   H2O + NAD + 4-Aminobutanal => NADH + 2 H+ + GABA  (cytosol)
   Genes: 2042043_._3_._peg_._2023

10. rxn05126, EC 1.2.1.-
   H2O + NAD + gamma-glutamyl-gamma-butyraldehyde => NADH + 2 H+ + gamma-Glutamyl-GABA  (cytosol)
   Genes: 2042043_._3_._peg_._2023

11. N2-succinyl-L-arginine iminohydrolase (decarboxylating), EC 2.6.1.69, 3.5.3.23
   2 H2O + 2 H+ + N2-Succinyl-L-arginine => CO2 + 2 NH3 + N2-Succinyl-L-ornithine  (cytosol)
   Genes: 2042043_._3_._peg_._1782

Genes: 2042043_._3_._peg_._1011, 2042043_._3_._peg_._2017, 2042043_._3_._peg_._2023, 2042043_._3_._peg_._1782, 2042043_._3_._peg_._1090, 2042043_._3_._peg_._209, 2042043_._3_._peg_._1783